# Metabolic pathways - Paracidovorax citrulli (part 6 of 8)
KEGG pathway aav01100
Organism: Paracidovorax citrulli (Prokaryotes > Bacteria > Betaproteobacteria > Paracidovorax)
The steps and any description are KEGG's general ones. This genome's genes are matched to them by orthology.

Further reactions:
  8-Amino-7-(carboxyamino)nonanoate <=> Dethiobiotin. 8-Amino-7-(carboxyamino)nonanoate + ATP <=> Dethiobiotin + ADP + Orthophosphate (R12934, EC 6.3.3.3). Catalysed by dethiobiotin synthetase: Aave_3842.
  CDP-4-dehydro-6-deoxy-D-glucose <=> CDP-4-dehydro-3,6-dideoxy-D-glucose. CDP-4-dehydro-3,6-dideoxy-D-glucose + NAD+ + H2O <=> CDP-4-dehydro-6-deoxy-D-glucose + NADH + H+ (R03391, EC 1.17.1.1). Catalysed by CDP-4-dehydro-6-deoxyglucose reductase, E3: Aave_1977.
  CDP-4-dehydro-6-deoxy-D-glucose <=> CDP-4-dehydro-3,6-dideoxy-D-glucose. CDP-4-dehydro-3,6-dideoxy-D-glucose + NADP+ + H2O <=> CDP-4-dehydro-6-deoxy-D-glucose + NADPH + H+ (R03392, EC 1.17.1.1). Catalysed by CDP-4-dehydro-6-deoxyglucose reductase, E3: Aave_1977.
  L-Histidine <=> Hercynine. L-Histidine + 3 S-Adenosyl-L-methionine + H+ <=> Hercynine + 3 S-Adenosyl-L-homocysteine (R01169, EC 2.1.1.44). Catalysed by L-histidine Nalpha-methyltransferase: Aave_3091.
  GDP-4-dehydro-6-deoxy-D-mannose <=> GDP-4-amino-4,6-dideoxy-alpha-D-mannose. GDP-4-amino-4,6-dideoxy-alpha-D-mannose + 2-Oxoglutarate <=> GDP-4-dehydro-6-deoxy-D-mannose + L-Glutamate (R10460, EC 2.6.1.102). Catalysed by perosamine synthetase: Aave_4330.
  1D-myo-Inositol 3-phosphate <=> myo-Inositol. 1D-myo-Inositol 3-phosphate + H2O <=> myo-Inositol + Orthophosphate (R01187, EC 3.1.3.25). Catalysed by myo-inositol-1(or 4)-monophosphatase: Aave_2070.
  L-Arginine <=> Agmatine. L-Arginine <=> Agmatine + CO2 (R00566, EC 4.1.1.19). Catalysed by arginine decarboxylase: Aave_3257.
  N4-Acetylaminobutanal <=> 4-Acetamidobutanoate. N4-Acetylaminobutanal + NAD+ + H2O <=> 4-Acetamidobutanoate + NADH + H+ (R05050, EC 1.2.1.3). Catalysed by aldehyde dehydrogenase (NAD+): Aave_2664, Aave_2805.
  (S)-Malate <=> Pyruvate + CO2. (S)-Malate + NADP+ <=> Pyruvate + CO2 + NADPH + H+ (R00216, EC 1.1.1.40). Catalysed by malate dehydrogenase (oxaloacetate-decarboxylating)(NADP+): Aave_1095, Aave_4759.
  1-Acyl-sn-glycerol 3-phosphate <=> Phosphatidate. Phosphatidate + CoA <=> 1-Acyl-sn-glycerol 3-phosphate + Acyl-CoA (R02241, EC 2.3.1.51). Catalysed by 1-acyl-sn-glycerol-3-phosphate acyltransferase: Aave_0912, Aave_4174.
  2,5-Dioxopentanoate <=> 2-Oxoglutarate. 2,5-Dioxopentanoate + NADP+ + H2O <=> 2-Oxoglutarate + NADPH + H+ (R00264, EC 1.2.1.3). Catalysed by aldehyde dehydrogenase (NAD+): Aave_2664, Aave_2805.
  (S)-1-Pyrroline-5-carboxylate <=> L-Proline. L-Proline + NAD+ <=> (S)-1-Pyrroline-5-carboxylate + NADH + H+ (R01248, EC 1.5.1.2). Catalysed by pyrroline-5-carboxylate reductase: Aave_0601.
  N6-Hydroxy-L-lysine <=> N6-Acetyl-N6-hydroxy-L-lysine. Acetyl-CoA + N6-Hydroxy-L-lysine <=> CoA + N6-Acetyl-N6-hydroxy-L-lysine (R03168, EC 2.3.1.102). Catalysed by acetyl CoA:N6-hydroxylysine acetyl transferase: Aave_3727.
  UDP-N-acetyl-D-galactosamine <=> UDP-N-acetyl-D-galactosaminuronic acid. UDP-N-acetyl-D-galactosamine + 2 NAD+ + H2O <=> UDP-N-acetyl-D-galactosaminuronic acid + 2 NADH + 2 H+ (R06894, EC 1.1.1.-). Catalysed by UDP-N-acetyl-D-glucosamine/UDP-N-acetyl-D-galactosamine dehydrogenase: Aave_0949.
  dTDP-4-oxo-6-deoxy-D-glucose <=> dTDP-4-amino-4,6-dideoxy-D-galactose. dTDP-4-amino-4,6-dideoxy-D-galactose + 2-Oxoglutarate <=> dTDP-4-oxo-6-deoxy-D-glucose + L-Glutamate (R04438, EC 2.6.1.59). Catalysed by dTDP-4-amino-4,6-dideoxygalactose transaminase: Aave_4406.
  Prephenate <=> L-Arogenate. Oxaloacetate + L-Arogenate <=> L-Aspartate + Prephenate (R01731, EC 2.6.1.57). Catalysed by aromatic-amino-acid transaminase: Aave_2440.
  L-Arogenate <=> L-Phenylalanine. L-Arogenate <=> L-Phenylalanine + H2O + CO2 (R00691, EC 4.2.1.51, 4.2.1.91). Catalysed by cyclohexadienyl dehydratase: Aave_2470; chorismate mutase / prephenate dehydratase: Aave_3282.
  Nitrate <=> Nitrite. Nitrate + Hydroquinone <=> Nitrite + Quinone + H2O (R09497, EC 1.7.5.1). Catalysed by nitrate reductase / nitrite oxidoreductase, alpha subunit: Aave_0661; nitrate reductase / nitrite oxidoreductase, beta subunit: Aave_0662; nitrate reductase gamma subunit: Aave_0664.
  Starch <=> D-Glucose 1-phosphate. Starch + Orthophosphate <=> Amylose + D-Glucose 1-phosphate (R02111, EC 2.4.1.1). Catalysed by 4-alpha-glucanotransferase: Aave_2985.
  D-Arginine <=> 5-Guanidino-2-oxopentanoate. D-Arginine + Acceptor + H2O <=> 5-Guanidino-2-oxopentanoate + Ammonia + Reduced acceptor (R11018, EC 1.4.99.6). Catalysed by D-arginine dehydrogenase: Aave_2431.
  Hexadecanoic acid <=> Palmitoyl-CoA. ATP + Hexadecanoic acid + CoA <=> AMP + Palmitoyl-CoA + Diphosphate (R01280, EC 6.2.1.3). Catalysed by long-chain-fatty-acid---CoA ligase: Aave_0787, Aave_4195, Aave_4574.
  Ubiquinone + NADH + H+ => Ubiquinol + NAD+. Ubiquinone + NADH + H+ + 4 H+ <=> Ubiquinol + NAD+ + 4 H+ (R11945, EC 7.1.1.2). Catalysed by NADH-quinone oxidoreductase subunit A: Aave_1263; NADH-quinone oxidoreductase subunit B: Aave_1264; NADH-quinone oxidoreductase subunit C: Aave_1265; NADH-quinone oxidoreductase subunit D: Aave_1266; NADH-quinone oxidoreductase subunit E: Aave_1267; NADH-quinone oxidoreductase subunit F: Aave_1268; NADH-quinone oxidoreductase subunit G: Aave_1269; NADH-quinone oxidoreductase subunit H: Aave_1270; NADH-quinone oxidoreductase subunit I: Aave_1271; NADH-quinone oxidoreductase subunit J: Aave_1272; NADH-quinone oxidoreductase subunit K: Aave_1273; NADH-quinone oxidoreductase subunit L: Aave_1274; NADH-quinone oxidoreductase subunit M: Aave_1275; NADH-quinone oxidoreductase subunit N: Aave_1276.
  D-Ribose 5-phosphate <=> 5-Phospho-alpha-D-ribose 1-diphosphate. ATP + D-Ribose 5-phosphate <=> AMP + 5-Phospho-alpha-D-ribose 1-diphosphate (R01049, EC 2.7.6.1). Catalysed by ribose-phosphate pyrophosphokinase: Aave_3610.
  2-Oxoadipate <=> Glutaryl-CoA. 2-Oxoadipate + CoA + NAD+ <=> Glutaryl-CoA + CO2 + NADH + H+ (R01933, EC 1.2.1.-). Catalysed by dihydrolipoyl dehydrogenase: Aave_2433, Aave_2464, Aave_3246; 2-oxoglutarate dehydrogenase E2 component (dihydrolipoamide succinyltransferase): Aave_3247.
  Cadaverine <=> N-Hydroxycadaverine. Cadaverine + FADH2 + Oxygen <=> N-Hydroxycadaverine + FAD + H2O (R13598, EC 1.14.13.-). Catalysed by putrescine/cadaverine/1,3-diaminopropane N-hydroxylase: Aave_4219.
  Malonyl-[acyl-carrier protein] + Hexadecanoyl-[acp] <=> 3-Oxostearoyl-[acp]. Hexadecanoyl-[acp] + Malonyl-[acyl-carrier protein] <=> 3-Oxostearoyl-[acp] + Acyl-carrier protein + CO2 (R07762, EC 2.3.1.179, 2.3.1.41). Catalysed by 3-oxoacyl-[acyl-carrier-protein] synthase I: Aave_3482, Aave_4180; 3-oxoacyl-[acyl-carrier-protein] synthase II: Aave_1187.
  3-Oxostearoyl-[acp] <=> (3R)-3-Hydroxyoctadecanoyl-[acyl-carrier protein]. 3-Oxostearoyl-[acp] + NADPH + H+ <=> (3R)-3-Hydroxyoctadecanoyl-[acyl-carrier protein] + NADP+ (R07763, EC 1.1.1.100). Catalysed by 3-oxoacyl-[acyl-carrier protein] reductase: Aave_1080, Aave_1185, Aave_1396, Aave_2660, Aave_4512.
  (3R)-3-Hydroxyoctadecanoyl-[acyl-carrier protein] <=> (2E)-Octadecenoyl-[acp]. (3R)-3-Hydroxyoctadecanoyl-[acyl-carrier protein] <=> (2E)-Octadecenoyl-[acp] + H2O (R07764, EC 2.3.1.-, 4.2.1.-). Catalysed by 3-hydroxyacyl-[acyl-carrier-protein] dehydratase: Aave_1834.
  (2E)-Octadecenoyl-[acp] <=> Octadecanoyl-[acyl-carrier protein]. (2E)-Octadecenoyl-[acp] + NADH + H+ <=> Octadecanoyl-[acyl-carrier protein] + NAD+ (R07765, EC 1.3.1.9). Catalysed by enoyl-[acyl-carrier protein] reductase I: Aave_2051, Aave_3255.
  Retinol <=> Retinal. Retinol + NAD+ <=> Retinal + NADH + H+ (R02124, EC 1.1.1.1). Catalysed by S-(hydroxymethyl)glutathione dehydrogenase / alcohol dehydrogenase: Aave_2195; alcohol dehydrogenase, propanol-preferring: Aave_3231.
  CoA <=> Acyl-carrier protein. CoA + Apo-[acyl-carrier protein] <=> Adenosine 3',5'-bisphosphate + Acyl-carrier protein (R01625, EC 2.7.8.-). Catalysed by 4'-phosphopantetheinyl transferase: Aave_3722.
  Acetyl-CoA <=> Malonyl-CoA. Malonyl-CoA <=> Acetyl-CoA + CO2 (R00233, EC 4.1.1.9). Catalysed by malonyl-CoA decarboxylase: Aave_1511.
  Acetoacetyl-CoA <=> Acetoacetate. Succinyl-CoA + Acetoacetate <=> Succinate + Acetoacetyl-CoA (R00410, EC 2.8.3.5). Catalysed by 3-oxoacid CoA-transferase subunit A: Aave_3127; 3-oxoacid CoA-transferase subunit B: Aave_3126.
  Acetoacetyl-CoA <=> Acetoacetate. ATP + Acetoacetate + CoA <=> AMP + Diphosphate + Acetoacetyl-CoA (R01357, EC 6.2.1.16). Catalysed by acetoacetyl-CoA synthetase: Aave_0119.
  Acetoacetyl-CoA <=> (S)-3-Hydroxybutanoyl-CoA. (S)-3-Hydroxybutanoyl-CoA + NADP+ <=> Acetoacetyl-CoA + NADPH + H+ (R01976, EC 1.1.1.157). Catalysed by 3-hydroxybutyryl-CoA dehydrogenase: Aave_3073, Aave_4261.
  (R)-3-Hydroxybutanoyl-CoA <=> Poly-beta-hydroxybutyrate. n (R)-3-Hydroxybutanoyl-CoA <=> Poly-beta-hydroxybutyrate + n CoA (R04254, EC 2.3.1.304). Catalysed by poly[(R)-3-hydroxyalkanoate] polymerase subunit PhaC: Aave_2477.
  Poly-beta-hydroxybutyrate <=> (R)-3-((R)-3-Hydroxybutanoyloxy)butanoate. Poly-beta-hydroxybutyrate + H2O <=> Poly[(R)-3-hydroxybutanoate]x + (R)-3-((R)-3-Hydroxybutanoyloxy)butanoate (R05118, EC 3.1.1.75). Catalysed by poly(3-hydroxybutyrate) depolymerase: Aave_2488.
  (R)-3-((R)-3-Hydroxybutanoyloxy)butanoate <=> (R)-3-Hydroxybutanoate. (R)-3-((R)-3-Hydroxybutanoyloxy)butanoate + H2O <=> 2 (R)-3-Hydroxybutanoate (R00048, EC 3.1.1.22). Catalysed by hydroxybutyrate-dimer hydrolase: Aave_3005.
  3-Oxopropanoate <=> beta-Alanine. L-Alanine + 3-Oxopropanoate <=> Pyruvate + beta-Alanine (R00907, EC 2.6.1.18). Catalysed by beta-alanine--pyruvate transaminase: Aave_4744.
  3-Oxopropanoate <=> beta-Alanine. beta-Alanine + 2-Oxoglutarate <=> 3-Oxopropanoate + L-Glutamate (R00908, EC 2.6.1.19). Catalysed by 4-aminobutyrate aminotransferase / (S)-3-amino-2-methylpropionate transaminase / 5-aminovalerate transaminase: Aave_4333.
  Methylmalonate <=> (R)-Methylmalonyl-CoA. Methylmalonate + CoA + ATP <=> (R)-Methylmalonyl-CoA + AMP + Diphosphate (R03383, EC 6.2.1.-). Catalysed by malonyl-CoA/methylmalonyl-CoA synthetase: Aave_1515.
  Propanoyl-CoA <=> 2-Methylacetoacetyl-CoA. Propanoyl-CoA + Acetyl-CoA <=> CoA + 2-Methylacetoacetyl-CoA (R00927, EC 2.3.1.16). Catalysed by acetyl-CoA acyltransferase: Aave_2879, Aave_4085.
  2,5-Dichloro-4-oxohex-2-enedioate <=> 2,5-Dichloro-carboxymethylenebut-2-en-4-olide. 2,5-Dichloro-carboxymethylenebut-2-en-4-olide + H2O <=> 2,5-Dichloro-4-oxohex-2-enedioate (R06835, EC 3.1.1.45). Catalysed by carboxymethylenebutenolidase: Aave_1943.
  L-Glutamate <=> L-Glutamine. L-Glutamine + H2O <=> L-Glutamate + Ammonia (R00256, EC 3.5.1.38, 6.3.5.5). Catalysed by carbamoyl-phosphate synthase large subunit: Aave_2611; carbamoyl-phosphate synthase small subunit: Aave_2610; glutamin-(asparagin-)ase: Aave_4182.
  L-Glutamate <=> D-Glutamate (R00260, EC 5.1.1.3). Catalysed by glutamate racemase: Aave_1488.
  2-Oxoglutarate <=> L-Glutamate. 2 L-Glutamate + NADP+ <=> L-Glutamine + 2-Oxoglutarate + NADPH + H+ (R00114, EC 1.4.1.13). Catalysed by glutamate synthase (NADPH) large chain: Aave_1008; glutamate synthase (NADPH) small chain: Aave_1009.
  L-Glutamate <=> (S)-1-Pyrroline-5-carboxylate. (S)-1-Pyrroline-5-carboxylate + NAD+ + 2 H2O <=> L-Glutamate + NADH + H+ (R00707, EC 1.2.1.88). Catalysed by RHH-type transcriptional regulator, proline utilization regulon repressor / proline dehydrogenase / delta 1-pyrroline-5-carboxylate dehydrogenase: Aave_3321.
  2-Oxoglutarate <=> L-Glutamate. L-Glutamate + NAD+ + H2O <=> 2-Oxoglutarate + Ammonia + NADH + H+ (R00243, EC 1.4.1.3). Catalysed by glutamate dehydrogenase (NAD(P)+): Aave_0188.
  Glyoxylate <=> Glycolate. Glycolate + NADP+ <=> Glyoxylate + NADPH + H+ (R00465, EC 1.1.1.79). Catalysed by glyoxylate/hydroxypyruvate/2-ketogluconate reductase: Aave_3305; glyoxylate/hydroxypyruvate reductase: Aave_2182, Aave_3758, Aave_4350.
  (4R)-4-Hydroxy-2-oxoglutarate <=> L-erythro-4-Hydroxyglutamate. L-erythro-4-Hydroxyglutamate + 2-Oxoglutarate <=> (4R)-4-Hydroxy-2-oxoglutarate + L-Glutamate (R05052, EC 2.6.1.1). Catalysed by aspartate aminotransferase: Aave_3888.
  L-erythro-4-Hydroxyglutamate <=> L-1-Pyrroline-3-hydroxy-5-carboxylate. L-1-Pyrroline-3-hydroxy-5-carboxylate + NAD+ + 2 H2O <=> L-erythro-4-Hydroxyglutamate + NADH + H+ (R04444, EC 1.2.1.88). Catalysed by RHH-type transcriptional regulator, proline utilization regulon repressor / proline dehydrogenase / delta 1-pyrroline-5-carboxylate dehydrogenase: Aave_3321.
  L-erythro-4-Hydroxyglutamate <=> L-1-Pyrroline-3-hydroxy-5-carboxylate. L-1-Pyrroline-3-hydroxy-5-carboxylate + NADP+ + 2 H2O <=> L-erythro-4-Hydroxyglutamate + NADPH + H+ (R04445, EC 1.2.1.88). Catalysed by RHH-type transcriptional regulator, proline utilization regulon repressor / proline dehydrogenase / delta 1-pyrroline-5-carboxylate dehydrogenase: Aave_3321.
  L-erythro-4-Hydroxyglutamate <=> L-4-Hydroxyglutamate semialdehyde. L-erythro-4-Hydroxyglutamate + NADH + H+ <=> L-4-Hydroxyglutamate semialdehyde + NAD+ + H2O (R05051, EC 1.2.1.88). Catalysed by RHH-type transcriptional regulator, proline utilization regulon repressor / proline dehydrogenase / delta 1-pyrroline-5-carboxylate dehydrogenase: Aave_3321.
  Glyoxylate <=> Glycolate. Glycolate + Acceptor <=> Glyoxylate + Reduced acceptor (R00476, EC 1.1.99.14). Catalysed by glycolate dehydrogenase FAD-linked subunit: Aave_0645; glycolate dehydrogenase FAD-binding subunit: Aave_0242; glycolate dehydrogenase iron-sulfur subunit: Aave_0244.
  Pyridoxine <=> Pyridoxine phosphate. ATP + Pyridoxine <=> ADP + Pyridoxine phosphate (R01909, EC 2.7.1.35). Catalysed by pyridoxine kinase: Aave_1345.
  Glycine <=> L-Threonine. L-Threonine <=> Glycine + Acetaldehyde (R00751, EC 4.1.2.48). Catalysed by threonine aldolase: Aave_0639.
  D-Threonine <=> Glycine. D-Threonine <=> Glycine + Acetaldehyde (R08195, EC 4.1.2.42). Catalysed by D-threonine aldolase: Aave_4234.
  L-Aspartate <=> D-Aspartate (R00491, EC 5.1.1.13). Catalysed by aspartate racemase: Aave_1663.
  Pyruvate <=> (S)-Lactate. (S)-Lactate + 2 Ferricytochrome c <=> Pyruvate + 2 Ferrocytochrome c + 2 H+ (R00196, EC 1.1.2.3). Catalysed by L-lactate dehydrogenase (cytochrome): Aave_1959, Aave_3519.
  Acetate <=> Acetyl adenylate. ATP + Acetate <=> Diphosphate + Acetyl adenylate (R00316, EC 6.2.1.1). Catalysed by acetyl-CoA synthetase: Aave_1499.
  Acetyl adenylate <=> Acetyl-CoA. Acetyl adenylate + CoA <=> AMP + Acetyl-CoA (R00236, EC 6.2.1.1). Catalysed by acetyl-CoA synthetase: Aave_1499.
  Acetaldehyde <=> Acetate. Acetaldehyde + NAD+ + H2O <=> Acetate + NADH + H+ (R00710, EC 1.2.1.3). Catalysed by aldehyde dehydrogenase (NAD+): Aave_2664, Aave_2805.
  Acetaldehyde <=> Acetate. Acetaldehyde + NADP+ + H2O <=> Acetate + NADPH + H+ (R00711, EC 1.2.1.-). Catalysed by aldehyde dehydrogenase: Aave_3230.
  Pyruvate <=> (R)-Lactate. (R)-Lactate + 2 Ferricytochrome c <=> Pyruvate + 2 Ferrocytochrome c + 2 H+ (R00197, EC 1.1.2.4). Catalysed by D-lactate dehydrogenase (cytochrome): Aave_0095.
  Pyruvate <=> Acetyl-CoA. Pyruvate + CoA + NAD+ <=> Acetyl-CoA + CO2 + NADH + H+ (R00209, EC 1.2.1.104). Catalysed by pyruvate dehydrogenase E1 component: Aave_2462; dihydrolipoyl dehydrogenase: Aave_2433, Aave_2464, Aave_3246; pyruvate dehydrogenase E2 component (dihydrolipoyllysine-residue acetyltransferase): Aave_2463.
  Pyruvate <=> L-Cysteine. L-Cysteine + H2O <=> Hydrogen sulfide + Pyruvate + Ammonia (R00782, EC 4.4.1.13, 4.4.1.28). Catalysed by cysteine-S-conjugate beta-lyase: Aave_3021; L-cysteine desulfidase: Aave_1287.
  L-Cystine <=> Thiocysteine. L-Cystine + H2O <=> Pyruvate + Ammonia + Thiocysteine (R02408, EC 4.4.1.13). Catalysed by cysteine-S-conjugate beta-lyase: Aave_3021.
  L-Cysteate <=> 3-Sulfopyruvate. L-Cysteate + 2-Oxoglutarate <=> 3-Sulfopyruvate + L-Glutamate (R02433, EC 2.6.1.1). Catalysed by aspartate aminotransferase: Aave_3888.
  D-Alanine <=> D-Alanyl-D-alanine. ATP + 2 D-Alanine <=> ADP + Orthophosphate + D-Alanyl-D-alanine (R01150, EC 6.3.2.4). Catalysed by D-alanine-D-alanine ligase: Aave_0823.
  Pyruvate <=> Mercaptopyruvate. Mercaptopyruvate + Thioredoxin <=> Hydrogen sulfide + Pyruvate + Thioredoxin disulfide (R03105, EC 2.8.1.2). Catalysed by thiosulfate/3-mercaptopyruvate sulfurtransferase: Aave_2010, Aave_3212.
  Pyruvate <=> Acetate. Pyruvate + Ubiquinone + H2O <=> Acetate + Ubiquinol + CO2 (R03145, EC 1.2.5.1). Catalysed by pyruvate dehydrogenase (quinone): Aave_3833.
  3-Sulfinylpyruvate <=> 3-Sulfino-L-alanine. 3-Sulfino-L-alanine + 2-Oxoglutarate <=> 3-Sulfinylpyruvate + L-Glutamate (R02619, EC 2.6.1.1). Catalysed by aspartate aminotransferase: Aave_3888.
  L-Cysteine + [Enzyme]-cysteine <=> [Enzyme]-S-sulfanylcysteine. [Enzyme]-cysteine + L-Cysteine <=> [Enzyme]-S-sulfanylcysteine + L-Alanine (R07460, EC 2.8.1.7). Catalysed by cysteine desulfurase: Aave_2443.
  Mercaptopyruvate <=> L-Cysteine. L-Cysteine + 2-Oxoglutarate <=> Mercaptopyruvate + Glutamate (R00896, EC 2.6.1.1). Catalysed by aspartate aminotransferase: Aave_3888.
  Phosphoenolpyruvate <=> Pyruvate. Nucleoside triphosphate + Pyruvate <=> NDP + Phosphoenolpyruvate (R02320, EC 2.7.1.40). Catalysed by pyruvate kinase: Aave_4581.
  Oxaloacetate <=> L-Aspartate. L-Aspartate + H2O + Oxygen <=> Oxaloacetate + Ammonia + Hydrogen peroxide (R00357, EC 1.4.3.16). Catalysed by L-aspartate oxidase: Aave_3840.
  2-Oxoglutarate <=> Succinyl-CoA. 2-Oxoglutarate + CoA + NAD+ <=> Succinyl-CoA + CO2 + NADH + H+ (R08549, EC 1.2.1.105). Catalysed by 2-oxoglutarate dehydrogenase E1 component: Aave_3248; dihydrolipoyl dehydrogenase: Aave_2433, Aave_2464, Aave_3246; 2-oxoglutarate dehydrogenase E2 component (dihydrolipoamide succinyltransferase): Aave_3247.
  D-Glutamate <=> D-Glutamine. D-Glutamine + H2O <=> D-Glutamate + Ammonia (R01579, EC 3.5.1.38). Catalysed by glutamin-(asparagin-)ase: Aave_4182.
  Long-chain acyl-[acyl-carrier protein] <=> 5'-Methylthioadenosine. Acyl-[acyl-carrier protein] + S-Adenosyl-L-methionine <=> Acyl-carrier protein + 5'-Methylthioadenosine + N-Acyl-L-homoserine lactone (R08940, EC 2.3.1.184). Catalysed by acyl homoserine lactone synthase: Aave_3811.
  Succinate semialdehyde <=> 2,4-Dihydroxyhept-2-enedioate. Succinate semialdehyde + Pyruvate <=> 2,4-Dihydroxyhept-2-enedioate (R01647, EC 4.1.2.52). Catalysed by 4-hydroxy-2-oxoheptanedioate aldolase: Aave_2080, Aave_4270.
  4-Hydroxybutanoic acid <=> Succinate semialdehyde. 4-Hydroxybutanoic acid + NAD+ <=> Succinate semialdehyde + NADH + H+ (R01644, EC 1.1.1.61). Catalysed by 4-hydroxybutyrate dehydrogenase: Aave_3418.
  2-Methylpropanoyl-CoA <=> 2-Methylprop-2-enoyl-CoA. 2-Methylpropanoyl-CoA + Acceptor <=> 2-Methylprop-2-enoyl-CoA + Reduced acceptor (R02661, EC 1.3.8.1, 1.3.8.7). Catalysed by butyryl-CoA dehydrogenase: Aave_4365; acyl-CoA dehydrogenase: Aave_0176, Aave_3077, Aave_3812.
  2-Methylprop-2-enoyl-CoA <=> (S)-3-Hydroxyisobutyryl-CoA. 2-Methylprop-2-enoyl-CoA + H2O <=> (S)-3-Hydroxyisobutyryl-CoA (R04224, EC 4.2.1.17). Catalysed by enoyl-CoA hydratase: Aave_0882.
  (S)-3-Hydroxyisobutyrate <=> (S)-Methylmalonate semialdehyde. (S)-3-Hydroxyisobutyrate + NAD+ <=> (S)-Methylmalonate semialdehyde + NADH + H+ (R05066, EC 1.1.1.31). Catalysed by 3-hydroxyisobutyrate dehydrogenase: Aave_0495, Aave_2600.
  (S)-Methylmalonate semialdehyde <=> Propanoyl-CoA. (S)-Methylmalonate semialdehyde + CoA + NAD+ <=> Propanoyl-CoA + CO2 + NADH + H+ (R00935, EC 1.2.1.27). Catalysed by malonate-semialdehyde dehydrogenase (acetylating) / methylmalonate-semialdehyde dehydrogenase: Aave_2604, Aave_3822, Aave_4746.
  (S)-Methylmalonate semialdehyde <=> Methylmalonate. (S)-Methylmalonate semialdehyde + NAD+ + H2O <=> Methylmalonate + NADH + H+ (R03869, EC 1.2.1.3). Catalysed by aldehyde dehydrogenase (NAD+): Aave_2664, Aave_2805.
  (S)-Methylmalonate semialdehyde <=> L-3-Aminoisobutanoate. L-Alanine + (S)-Methylmalonate semialdehyde <=> Pyruvate + L-3-Aminoisobutanoate (R04187, EC 2.6.1.18). Catalysed by beta-alanine--pyruvate transaminase: Aave_4744.
  (S)-Methylmalonate semialdehyde <=> L-3-Aminoisobutanoate. L-3-Aminoisobutanoate + 2-Oxoglutarate <=> (S)-Methylmalonate semialdehyde + L-Glutamate (R04188, EC 2.6.1.22). Catalysed by 4-aminobutyrate aminotransferase / (S)-3-amino-2-methylpropionate transaminase / 5-aminovalerate transaminase: Aave_4333.
  (9Z,12Z,15Z)-Octadecatrienoic acid <=> Phosphatidylcholine. Phosphatidylcholine + H2O <=> 1-Acyl-sn-glycero-3-phosphocholine + (9Z,12Z,15Z)-Octadecatrienoic acid (R07859, EC 3.1.1.4). Catalysed by phospholipase A1/A2: Aave_4476.
  (9Z,12Z,15Z)-Octadecatrienoic acid <=> Phosphatidylcholine. Phosphatidylcholine + H2O <=> 2-Acyl-sn-glycero-3-phosphocholine + (9Z,12Z,15Z)-Octadecatrienoic acid (R07860, EC 3.1.1.32). Catalysed by phospholipase A1/A2: Aave_4476.
  D-Phenylalanine <=> Phenylpyruvate. D-Phenylalanine + H2O + Quinone <=> Phenylpyruvate + Ammonia + Hydroquinone (R01374, EC 1.4.5.1). Catalysed by D-amino-acid dehydrogenase: Aave_0131, Aave_1822, Aave_1936, Aave_2554, Aave_4507.
  Phenylpyruvate <=> 2-Hydroxyphenylacetate. Phenylpyruvate + Oxygen <=> 2-Hydroxyphenylacetate + CO2 (R01372, EC 1.13.11.27). Catalysed by 4-hydroxyphenylpyruvate dioxygenase: Aave_4191.
  2-Phenylacetamide <=> Phenylacetic acid. 2-Phenylacetamide + H2O <=> Phenylacetic acid + Ammonia (R02540, EC 3.5.1.4). Catalysed by amidase: Aave_0191, Aave_2430.
  2,5-Dihydroxybenzoate <=> Maleylpyruvate. 2,5-Dihydroxybenzoate + Oxygen <=> Maleylpyruvate (R02656, EC 1.13.11.4). Catalysed by gentisate 1,2-dioxygenase: Aave_0146.
  3-Fumarylpyruvate <=> Fumarate + Pyruvate. 3-Fumarylpyruvate + H2O <=> Fumarate + Pyruvate (R01085, EC 3.7.1.20). Catalysed by fumarylpyruvate hydrolase: Aave_0147, Aave_2473.
  L-Phenylalanine <=> 2-Phenylacetamide. L-Phenylalanine + Oxygen <=> 2-Phenylacetamide + CO2 (R00698, EC 1.11.1.21). Catalysed by catalase-peroxidase: Aave_3132.
  L-Phenylalanine <=> L-Tyrosine. Tetrahydrobiopterin + L-Phenylalanine + Oxygen <=> Dihydrobiopterin + L-Tyrosine + H2O (R01795, EC 1.14.16.1). Catalysed by phenylalanine-4-hydroxylase: Aave_4193.
  4-Coumaryl alcohol <=> p-Hydroxyphenyl lignin (R04007, EC 1.11.1.21). Catalysed by catalase-peroxidase: Aave_3132.
  Coniferyl alcohol <=> Guaiacyl lignin (R02596, EC 1.11.1.21). Catalysed by catalase-peroxidase: Aave_3132.
  Sinapyl alcohol <=> Syringyl lignin (R03919, EC 1.11.1.21). Catalysed by catalase-peroxidase: Aave_3132.
  Itaconate <=> Itaconyl-CoA. ATP + Itaconate + CoA <=> ADP + Orthophosphate + Itaconyl-CoA (R02404, EC 6.2.1.5). Catalysed by succinyl-CoA synthetase alpha subunit: Aave_4683; succinyl-CoA synthetase beta subunit: Aave_4684.
  GTP <=> Guanosine 3'-diphosphate 5'-triphosphate. ATP + GTP <=> AMP + Guanosine 3'-diphosphate 5'-triphosphate (R00429, EC 2.7.6.5). Catalysed by GTP pyrophosphokinase: Aave_1588; GTP diphosphokinase / guanosine-3',5'-bis(diphosphate) 3'-diphosphatase: Aave_3585; GTP pyrophosphokinase: Aave_2489.
  Guanosine 3'-diphosphate 5'-triphosphate <=> Guanosine 3',5'-bis(diphosphate). Guanosine 3'-diphosphate 5'-triphosphate + H2O <=> Guanosine 3',5'-bis(diphosphate) + Orthophosphate (R03409, EC 3.6.1.11, 3.6.1.40). Catalysed by exopolyphosphatase / guanosine-5'-triphosphate,3'-diphosphate pyrophosphatase: Aave_2625.
  Guanosine 3',5'-bis(diphosphate) <=> GDP. Guanosine 3',5'-bis(diphosphate) + H2O <=> GDP + Diphosphate (R00336, EC 3.1.7.2). Catalysed by GTP diphosphokinase / guanosine-3',5'-bis(diphosphate) 3'-diphosphatase: Aave_3585.
  GDP <=> GTP. GTP + Pyruvate <=> GDP + Phosphoenolpyruvate (R00430, EC 2.7.1.40). Catalysed by pyruvate kinase: Aave_4581.
  GTP <=> 3',5'-Cyclic GMP. GTP <=> 3',5'-Cyclic GMP + Diphosphate (R00434, EC 4.6.1.1). Catalysed by adenylate cyclase: Aave_3080, Aave_3495.
  Xanthosine 5'-phosphate <=> Xanthosine. Xanthosine 5'-phosphate + H2O <=> Xanthosine + Orthophosphate (R02719, EC 3.1.3.5). Catalysed by 5'-nucleotidase: Aave_3975; 5'/3'-nucleotidase: Aave_1414; 5'-nucleotidase / UDP-sugar diphosphatase: Aave_4022.
  Xanthosine <=> Xanthine. Xanthosine + Orthophosphate <=> Xanthine + alpha-D-Ribose 1-phosphate (R02297, EC 2.4.2.1). Catalysed by purine/pyrimidine-nucleoside phosphorylase: Aave_1857.
  dGTP <=> dGMP. dGTP + H2O <=> dGMP + Diphosphate (R01855, EC 3.6.1.-). Catalysed by XTP/dITP diphosphohydrolase: Aave_3578.
  dGTP <=> Deoxyguanosine. dGTP + H2O <=> Deoxyguanosine + Triphosphate (R01856, EC 3.1.5.1). Catalysed by dGTPase: Aave_1004.
  Deoxyguanosine <=> dGMP. dGMP + H2O <=> Deoxyguanosine + Orthophosphate (R01968, EC 3.1.3.5, 3.1.3.89). Catalysed by 5'-nucleotidase: Aave_3975; 5'/3'-nucleotidase: Aave_1414; 5'-nucleotidase: Aave_1670, Aave_2778; 5'-nucleotidase / UDP-sugar diphosphatase: Aave_4022.
  Dihydrofolate <=> Folate. Dihydrofolate + NAD+ <=> Folate + NADH + H+ (R02235, EC 1.5.1.3). Catalysed by dihydrofolate reductase: Aave_1448.
  Folate <=> Tetrahydrofolate. Tetrahydrofolate + 2 NAD+ <=> Folate + 2 NADH + 2 H+ (R00937, EC 1.5.1.3). Catalysed by dihydrofolate reductase: Aave_1448.
  Tetrahydrofolate <=> 10-Formyltetrahydrofolate. 10-Formyltetrahydrofolate + H2O <=> Formate + Tetrahydrofolate (R00944, EC 3.5.1.10). Catalysed by formyltetrahydrofolate deformylase: Aave_0648.
  Folinic acid <=> 5,10-Methenyltetrahydrofolate. ATP + Folinic acid + H+ <=> ADP + Orthophosphate + 5,10-Methenyltetrahydrofolate (R02301, EC 6.3.3.2). Catalysed by 5-formyltetrahydrofolate cyclo-ligase: Aave_4204.
  Tetrahydrofolate <=> 10-Formyltetrahydrofolate. L-Methionyl-tRNA + 10-Formyltetrahydrofolate <=> Tetrahydrofolate + N-Formylmethionyl-tRNA (R03940, EC 2.1.2.9). Catalysed by methionyl-tRNA formyltransferase: Aave_4690.
  Tetrahydrofolate <=> 5,10-Methenyltetrahydrofolate. 5'-Phosphoribosylglycinamide + 5,10-Methenyltetrahydrofolate + H2O <=> 5'-Phosphoribosyl-N-formylglycinamide + Tetrahydrofolate (R04326, EC 2.1.2.2). Catalysed by phosphoribosylglycinamide formyltransferase 1: Aave_3437.
  Folate <=> Tetrahydrofolate. Tetrahydrofolate + 2 NADP+ <=> Folate + 2 NADPH + 2 H+ (R00940, EC 1.5.1.3). Catalysed by dihydrofolate reductase: Aave_1448.
  Dihydrofolate <=> Folate. Dihydrofolate + NADP+ <=> Folate + NADPH + H+ (R02236, EC 1.5.1.3). Catalysed by dihydrofolate reductase: Aave_1448.
  L-Methionine <=> Methanethiol. O-Acetyl-L-homoserine + Methanethiol <=> L-Methionine + Acetate (R00651, EC 2.5.1.49). Catalysed by O-acetylhomoserine (thiol)-lyase: Aave_2997, Aave_3089.
  Thiosulfate <=> Sulfite. Thiosulfate + Cyanide ion <=> Sulfite + Thiocyanate (R01931, EC 2.8.1.1). Catalysed by thiosulfate/3-mercaptopyruvate sulfurtransferase: Aave_2010, Aave_3212.
  P1,P4-Bis(5'-adenosyl)tetraphosphate <=> ADP. P1,P4-Bis(5'-adenosyl)tetraphosphate + H2O <=> 2 ADP (R00125, EC 3.6.1.41). Catalysed by bis(5'-nucleosyl)-tetraphosphatase (symmetrical): Aave_1149.
  AMP <=> Adenine. AMP + H2O <=> Adenine + D-Ribose 5-phosphate (R00182, EC 3.2.2.4). Catalysed by AMP nucleosidase: Aave_4246.
  AMP <=> Adenosine. ATP + Adenosine <=> ADP + AMP (R00185, EC 2.7.1.20). Catalysed by adenosine kinase: Aave_0861.
  Adenosine <=> Adenine. Adenosine + Orthophosphate <=> Adenine + alpha-D-Ribose 1-phosphate (R01561, EC 2.4.2.1). Catalysed by purine-nucleoside/S-methyl-5'-thioadenosine phosphorylase / adenosine deaminase: Aave_2475; purine/pyrimidine-nucleoside phosphorylase: Aave_1857.
  AMP <=> Adenine. AMP + Diphosphate <=> Adenine + 5-Phospho-alpha-D-ribose 1-diphosphate (R00190, EC 2.4.2.7). Catalysed by adenine phosphoribosyltransferase: Aave_4787.
  ATP <=> 3',5'-Cyclic AMP. ATP <=> 3',5'-Cyclic AMP + Diphosphate (R00089, EC 4.6.1.1). Catalysed by adenylate cyclase: Aave_3080, Aave_3495.
  3',5'-Cyclic AMP <=> AMP. 3',5'-Cyclic AMP + H2O <=> AMP (R00191, EC 3.1.4.53). Catalysed by 3',5'-cyclic-AMP phosphodiesterase: Aave_3458.
  dATP <=> dADP. dATP + Pyruvate <=> dADP + Phosphoenolpyruvate (R01138, EC 2.7.1.40). Catalysed by pyruvate kinase: Aave_4581.
  dADP <=> dAMP. ATP + dAMP <=> ADP + dADP (R01547, EC 2.7.4.3). Catalysed by adenylate kinase: Aave_2561.
  dAMP <=> Deoxyadenosine. dAMP + H2O <=> Deoxyadenosine + Orthophosphate (R02088, EC 3.1.3.5, 3.1.3.89). Catalysed by 5'-nucleotidase: Aave_3975; 5'/3'-nucleotidase: Aave_1414; 5'-nucleotidase: Aave_1670, Aave_2778; 5'-nucleotidase / UDP-sugar diphosphatase: Aave_4022.
  Dimethyl sulfone <=> Methanesulfonic acid. Dimethyl sulfone + 2 Reduced FMN + 2 Oxygen <=> Methanesulfonic acid + Formaldehyde + 2 FMN + 2 H2O (R10203, EC 1.14.14.35). Catalysed by dimethylsulfone monooxygenase: Aave_0878.
  Methanesulfonic acid <=> Sulfite. Methanesulfonic acid + Reduced FMN + Oxygen <=> FMN + Sulfite + H2O + Formaldehyde (R10206, EC 1.14.14.34, 1.14.14.5). Catalysed by FMN reductase: Aave_0879, Aave_2781; alkanesulfonate monooxygenase: Aave_3044.
  Cob(I)yrinate a,c diamide <=> Adenosyl cobyrinate a,c diamide. Cob(I)yrinate a,c diamide + ATP <=> Adenosyl cobyrinate a,c diamide + Triphosphate (R05220, EC 2.5.1.17). Catalysed by cob(I)alamin adenosyltransferase: Aave_0098; cob(I)alamin adenosyltransferase: Aave_1543.
  1-(5'-Phosphoribosyl)-5-amino-4-imidazolecarboxamide <=> 5-Amino-4-imidazolecarboxyamide. 1-(5'-Phosphoribosyl)-5-amino-4-imidazolecarboxamide + Diphosphate <=> 5-Amino-4-imidazolecarboxyamide + 5-Phospho-alpha-D-ribose 1-diphosphate (R04378, EC 2.4.2.7). Catalysed by adenine phosphoribosyltransferase: Aave_4787.
  Hypoxanthine <=> Adenine. Adenine + H2O <=> Hypoxanthine + Ammonia (R01244, EC 3.5.4.2). Catalysed by adenine deaminase: Aave_1138.
  IMP <=> GMP. IMP + Ammonia + NADP+ <=> GMP + NADPH + H+ (R01134, EC 1.7.1.7). Catalysed by GMP reductase: Aave_1911.
